AGORA2 Escherichia coli O45 H2 str 03 EN 705: ROS detoxification
Organism: Escherichia coli O45 H2 str 03 EN 705
3 reactions and 7 genes.

1. Superoxide Dismutase, EC 1.15.1.1
   2 H+ + 2 superoxide -> Hydrogen peroxide + O2  (cytosol)
   Genes: KEU_RS0111105 or KEU_RS0110860 or (KEU_RS0110810 or KEU_RS0124310)

2. hydrogen peroxide reductase (thioredoxin), EC 1.11.1.7
   Hydrogen peroxide + Reduced thioredoxin -> 2 H2O + Oxidized thioredoxin  (cytosol)
   Genes: KEU_RS0106000

3. Hydrogen-Peroxide:Hydrogen-Peroxide Oxidoreductase Ec:1.11.1.6
   2 Hydrogen peroxide -> 2 H2O + O2  (cytosol)
   Genes: KEU_RS0104170 or KEU_RS0113765

Genes: KEU_RS0111105, KEU_RS0110860, KEU_RS0110810, KEU_RS0124310, KEU_RS0106000, KEU_RS0104170, KEU_RS0113765